Inositol phosphate metabolism in Homo sapiens
Subsystem of blankName (saracardoso/Metabolic_Models), a genome-scale metabolic model of Homo sapiens. It holds 87 reactions and 108 genes.

1. MAR07654, EC 2.7.4.21
   5-pp-inspP5 + H2O -> H+ + myo-inositol-hexakisphosphate + Pi  (nucleus)
   Genes: IP6K2 or PPIP5K2 or IP6K3 or PPIP5K1 or IP6K1
   KEGG R05779; MetaNetX MNXR103044 Closed in the default model.

2. MAR08800, EC 2.7.1.151
   1D-myo-inositol-1,3,4,6-tetrakisphosphate + ATP -> 1D-myo-inositol-1,3,4,5,6-pentakisphosphate + ADP + H+  (nucleus)
   Genes: IPMK
   KEGG R03478; MetaNetX MNXR100888 Closed in the default model.

3. MAR08836, EC 2.7.4.21
   1D-myo-inositol-bisdiphosphate-tetrakisphosphate + 2 H2O -> 1D-myo-inositol-1,3,4,5,6-pentakisphosphate + H+ + Pi + PPi  (nucleus)
   Genes: IP6K2 or PPIP5K2 or IP6K3 or PPIP5K1 or IP6K1
   MetaNetX MNXR101556 Closed in the default model.

4. MAR00663, EC 3.1.4.11
   H2O + PI pool -> 1,2-diacylglycerol-LD-PI pool + H+ + inositol-1-phosphate  (cytosol)
   Genes: PLCB4 or PLCH1 or PLCD4 or PLCL1 or PLCG1 or PLCB2 or PLCE1 or PLCZ1 or PLCH2 or PLCB3 or PLCL2 or PLCD3 or PLCB1 or PLCD1 or PLCG2 or PLCXD2
   Evidence: PMID 11509606, 7356635
   MetaNetX MNXR102851 Closed in the default model.

5. MAR04308, EC 5.5.1.4
   inositol-1-phosphate -> glucose-6-phosphate  (cytosol)
   Genes: ISYNA1
   Evidence: PMID 12941308
   KEGG R00840; MetaNetX MNXR101571 Closed in the default model.

6. MAR06572, EC 5.5.1.4
   glucose-6-phosphate -> 1D-myo-inositol-3-phosphate  (cytosol)
   Genes: ISYNA1
   KEGG R07324; MetaNetX MNXR101575 Closed in the default model.

7. MAR06571, EC 3.1.3.25
   1D-myo-inositol-3-phosphate + H2O -> inositol + Pi  (cytosol)
   Genes: BPNT2 or IMPA1 or IMPA2
   KEGG R01187; MetaNetX MNXR101574 Closed in the default model.

8. MAR06539, EC 1.13.99.1
   inositol + O2 -> glucuronate + H+ + H2O  (cytosol)
   Genes: MIOX
   Evidence: PMID 15504367, 2226462, 6822903
   Rhea 23697, 23696; KEGG R01184; MetaNetX MNXR100839 Closed in the default model.

9. MAR06540, EC 3.1.3.25
   H2O + inositol-1-phosphate -> inositol + Pi  (cytosol)
   Genes: BPNT2 or IMPA1 or IMPA2
   Evidence: PMID 1319157, 2829849, 2906139, 2999094
   KEGG R01185; MetaNetX MNXR101570 Closed in the default model.

10. MAR06542, EC 2.7.1.137
   ATP + PI pool -> 1-phosphatidyl-1D-myo-inositol-3-phosphate + ADP + H+  (cytosol)
   Genes: PIK3C3
   KEGG R03362

11. MAR06543, EC 3.1.3.64
   1-phosphatidyl-1D-myo-inositol-3-phosphate + H2O -> PI pool + Pi  (cytosol)
   Genes: MTMR12 or MTM1
   Evidence: PMID 7556092
   KEGG R03363; MetaNetX MNXR102704

12. MAR06546, EC 2.7.1.67
   ATP + PI pool -> 1-phosphatidyl-1D-myo-inositol-4-phosphate + ADP + H+  (cytosol)
   Genes: PI4K2B or PI4KB or PI4K2A or PI4KA
   Evidence: PMID 7556092
   KEGG R03361; MetaNetX MNXR102763, MNXR102843 Closed in the default model.

13. MAR06547, EC 3.1.3.-
   1-phosphatidyl-1D-myo-inositol-4-phosphate + H2O -> PI pool + Pi  (cytosol)
   Genes: MTMR7 or PHPT1 or MTMR1 or MTMR2 or MTMR8 or TNS2 or NT5DC3 or FIG4 or PLPPR5 or NT5C or SGPP1 or CTDSPL2 or PTPRQ or MTMR6 or DUSP11 or PTPDC1 or PLPP7 or SGPP2 or MTMR14 or INPPL1 or PMPCA or INPP5F or NT5M or PLPP6 or SACM1L or MDP1
   Evidence: PMID 7556092
   KEGG R03361; MetaNetX MNXR102763, MNXR102843 Closed in the default model.

14. MAR06579, EC 2.7.1.68
   ATP + PI pool -> 1-phosphatidyl-1D-myo-inositol-5-phosphate + ADP + H+  (cytosol)
   Genes: PIP5K1B or PIP5K1A or PIP5KL1 or PIP5K1C
   Evidence: PMID 9211928, 10231032, 11493657, 10358929

15. MAR06554, EC 2.7.1.149
   1-phosphatidyl-1D-myo-inositol-5-phosphate + ATP -> ADP + H+ + phosphatidylinositol-4,5-bisphosphate  (cytosol)
   Genes: PIP4K2A or PIP4K2C or PIP4K2B
   Evidence: PMID 9356448, 7567999, 11756679, 9295334, 7567999, 11756679, 9356448, 7556092
   KEGG R05803; MetaNetX MNXR102819 Closed in the default model.

16. MAR06552, EC 3.1.3.36
   H2O + phosphatidylinositol-4,5-bisphosphate -> 1-phosphatidyl-1D-myo-inositol-4-phosphate + Pi  (cytosol)
   Genes: SYNJ2 or OCRL or INPP5E or SYNJ1 or INPP5B
   KEGG R04404; MetaNetX MNXR102726 Closed in the default model.

17. MAR06548, EC 2.7.1.154
   1-phosphatidyl-1D-myo-inositol-4-phosphate + ATP -> 1-phosphatidyl-1D-myo-inositol-3,4-bisphosphate + ADP + H+  (cytosol)
   Genes: (PIK3C2A and PIK3C2B) or PIK3C2G or PIK3R5
   KEGG R05795; MetaNetX MNXR102762 Closed in the default model.

18. MAR06549, EC 3.1.3.66
   1-phosphatidyl-1D-myo-inositol-3,4-bisphosphate + H2O -> 1-phosphatidyl-1D-myo-inositol-3-phosphate + Pi  (cytosol)
   Genes: INPP4A or INPP4B
   KEGG R07299; MetaNetX MNXR102682 Closed in the default model.

19. MAR06544, EC 2.7.1.150
   1-phosphatidyl-1D-myo-inositol-3-phosphate + ATP -> 1-phosphatidyl-myo-inositol-3,5-bisphosphate + ADP + H+  (cytosol)
   Genes: PIKFYVE
   Evidence: PMID 9211928, 10231032, 11493657, 10358929
   KEGG R05802; MetaNetX MNXR102711 Closed in the default model.

20. MAR06545, EC 3.1.3.-
   1-phosphatidyl-myo-inositol-3,5-bisphosphate + H2O -> 1-phosphatidyl-1D-myo-inositol-3-phosphate + Pi  (cytosol)
   Genes: MTMR7 or PHPT1 or MTMR1 or MTMR2 or MTMR8 or TNS2 or NT5DC3 or FIG4 or PLPPR5 or NT5C or SGPP1 or CTDSPL2 or PTPRQ or MTMR6 or DUSP11 or PTPDC1 or PLPP7 or SGPP2 or MTMR14 or INPPL1 or PMPCA or INPP5F or ASB12 or NT5M or PLPP6 or SACM1L or MDP1

21. MAR08813, EC 2.7.1.68
   1-phosphatidyl-1D-myo-inositol-3-phosphate + ATP -> 1-phosphatidyl-1D-myo-inositol-3,4-bisphosphate + ADP + H+  (cytosol)
   Genes: PIP5K1B or PIP5K1A or PIP5KL1 or PIP5K1C
   MetaNetX MNXR102706 Closed in the default model.

22. MAR06550, EC 3.1.3.67
   1-phosphatidyl-1D-myo-inositol-3,4-bisphosphate + H2O -> 1-phosphatidyl-1D-myo-inositol-4-phosphate + Pi  (cytosol)
   Genes: TPTE2 or PTEN
   KEGG R06875 Closed in the default model.

23. MAR06551, EC 2.7.1.68
   1-phosphatidyl-1D-myo-inositol-4-phosphate + ATP -> ADP + H+ + phosphatidylinositol-4,5-bisphosphate  (cytosol)
   Genes: PIP5K1B or PIP5K1A or PIP5KL1 or PIP5K1C
   KEGG R03469; MetaNetX MNXR102789 Closed in the default model.

24. MAR06553, EC 3.1.3.78
   H2O + phosphatidylinositol-4,5-bisphosphate -> 1-phosphatidyl-1D-myo-inositol-5-phosphate + Pi  (cytosol)
   Genes: PIP4P2 or PIP4P1
   KEGG R08981 Closed in the default model.

25. MAR06583, EC 3.1.3.67
   1-phosphatidyl-1D-myo-inositol-5-phosphate + H2O -> PI pool + Pi  (cytosol)
   Genes: TPTE2 or PTEN
   Evidence: PMID 7556092, 9367831 Closed in the default model.

26. MAR06587, EC 2.7.1.137
   1-phosphatidyl-1D-myo-inositol-5-phosphate + ATP -> 1-phosphatidyl-myo-inositol-3,5-bisphosphate + ADP + H+  (cytosol)
   Genes: PIK3C3
   Evidence: PMID 9211928, 9043658, 11493657, 10358929

27. MAR08824, EC 2.7.1.137
   1-phosphatidyl-1D-myo-inositol-5-phosphate + ATP -> ADP + H+ + phosphatidylinositol-3,5-bisphosphate  (cytosol)
   Genes: PIK3C3
   MetaNetX MNXR102816

28. MAR06591, EC 3.1.3.-
   H2O + phosphatidylinositol-3,5-bisphosphate -> 1-phosphatidyl-1D-myo-inositol-5-phosphate + Pi  (cytosol)
   Genes: MTMR7 or PHPT1 or MTMR1 or MTMR2 or MTMR8 or TNS2 or NT5DC3 or FIG4 or PLPPR5 or NT5C or SGPP1 or CTDSPL2 or PTPRQ or MTMR6 or DUSP11 or PTPDC1 or PLPP7 or SGPP2 or MTMR14 or INPPL1 or PMPCA or INPP5F or NT5M or PLPP6 or SACM1L or MDP1
   Evidence: PMID 7556092
   MetaNetX MNXR102702

29. MAR06595, EC 2.7.1.68
   ATP + phosphatidylinositol-3,5-bisphosphate -> ADP + H+ + phosphatidylinositol-3,4,5-trisphosphate  (cytosol)
   Genes: PIP5K1B or PIP5K1A or PIP5KL1 or PIP5K1C
   Evidence: PMID 9211928, 10231032, 11493657, 10358929 Closed in the default model.

30. MAR06556, EC 3.1.3.67
   H2O + phosphatidylinositol-3,4,5-trisphosphate -> phosphatidylinositol-4,5-bisphosphate + Pi  (cytosol)
   Genes: TPTE2 or PTEN
   KEGG R04513; MetaNetX MNXR102677 Closed in the default model.

31. MAR06555, EC 2.7.1.153
   ATP + phosphatidylinositol-4,5-bisphosphate -> ADP + H+ + phosphatidylinositol-3,4,5-trisphosphate  (cytosol)
   Genes: (PIK3CA and PIK3R1) or PIK3CB or PIK3R2 or PIK3CG or PIK3R3 or HCST or PIK3R5 or PIK3CD or PIK3R6
   KEGG R04545; MetaNetX MNXR102715 Closed in the default model.

32. MAR06557, EC 3.1.3.-
   H2O + phosphatidylinositol-3,4,5-trisphosphate -> 1-phosphatidyl-1D-myo-inositol-3,4-bisphosphate + Pi  (cytosol)
   Genes: MTMR7 or PHPT1 or MTMR1 or MTMR2 or MTMR8 or TNS2 or NT5DC3 or FIG4 or PLPPR5 or NT5C or SGPP1 or CTDSPL2 or PTPRQ or MTMR6 or DUSP11 or PTPDC1 or PLPP7 or SGPP2 or MTMR14 or INPPL1 or PMPCA or INPP5F or ASB12 or NT5M or PLPP6 or SACM1L or MDP1
   Evidence: PMID 7556092
   KEGG R09827 Closed in the default model.

33. MAR06592, EC 2.7.1.68
   1-phosphatidyl-1D-myo-inositol-3,4-bisphosphate + ATP -> ADP + H+ + phosphatidylinositol-3,4,5-trisphosphate  (cytosol)
   Genes: PIP5K1B or PIP5K1A or PIP5KL1 or PIP5K1C
   Evidence: PMID 9211928, 10231032, 11493657, 10358929 Closed in the default model.

34. MAR06558, EC 3.1.3.67
   H2O + phosphatidylinositol-3,4,5-trisphosphate -> phosphatidylinositol-3,5-bisphosphate + Pi  (cytosol)
   Genes: TPTE2 or PTEN
   Evidence: PMID 7556092 Closed in the default model.

35. MAR06559, EC 3.1.4.11
   H2O + phosphatidylinositol-4,5-bisphosphate -> 1,2-diacylglycerol-LD-PI pool + D-myo-inositol-1,4,5-trisphosphate + H+  (cytosol)
   Genes: PLCB4 or PLCH1 or PLCD4 or PLCL1 or PLCG1 or PLCB2 or PLCE1 or PLCZ1 or PLCH2 or PLCB3 or PLCL2 or PLCD3 or PLCB1 or PLCD1 or PLCG2 or PLCXD2
   KEGG R03435; MetaNetX MNXR108168 Closed in the default model.

36. MAR06560, EC 3.1.3.56
   D-myo-inositol-1,4,5-trisphosphate + H2O -> 1D-myo-inositol-1,4-bisphosphate + Pi  (cytosol)
   Genes: INPP5A or INPP5K or INPP5J
   KEGG R03394; MetaNetX MNXR108142 Closed in the default model.

37. MAR06561, EC 3.1.3.57
   1D-myo-inositol-1,4-bisphosphate + H2O -> 1D-myo-inositol-4-phosphate + Pi  (cytosol)
   Genes: INPP1
   KEGG R03393; MetaNetX MNXR108141 Closed in the default model.

38. MAR06562, EC 3.1.3.25
   1D-myo-inositol-4-phosphate + H2O -> inositol + Pi  (cytosol)
   Genes: BPNT2 or IMPA1 or IMPA2
   KEGG R01186; MetaNetX MNXR101579 Closed in the default model.

39. MAR08806
   1D-myo-inositol-1,4-bisphosphate + H2O -> inositol-1-phosphate + Pi  (cytosol)
   MetaNetX MNXR101567 Closed in the default model.

40. MAR06563, EC 2.7.1.127
   ATP + D-myo-inositol-1,4,5-trisphosphate -> 1D-myo-inositol-1,3,4,5-tetrakisphosphate + ADP + H+  (cytosol)
   Genes: ITPKC or ITPKA or ITPKB
   KEGG R03433; MetaNetX MNXR108166 Closed in the default model.

41. MAR06564, EC 3.1.3.62
   1D-myo-inositol-1,3,4,5-tetrakisphosphate + H2O -> D-myo-inositol-1,4,5-trisphosphate + Pi  (cytosol)
   Genes: MINPP1
   KEGG R03434; MetaNetX MNXR108167 Closed in the default model.

42. MAR06573, EC 2.7.1.151
   ATP + D-myo-inositol-1,4,5-trisphosphate -> 1D-myo-inositol-1,4,5,6-tetrakisphosphate + ADP + H+  (cytosol)
   Genes: IPMK
   KEGG R05800; MetaNetX MNXR109847 Closed in the default model.

43. MAR06574, EC 2.7.1.151
   1D-myo-inositol-1,4,5,6-tetrakisphosphate + ATP -> 1D-myo-inositol-1,3,4,5,6-pentakisphosphate + ADP + H+  (cytosol)
   Genes: IPMK
   KEGG R05801; MetaNetX MNXR109848 Closed in the default model.

44. MAR06576, EC 2.7.1.158
   1D-myo-inositol-1,3,4,5,6-pentakisphosphate + ATP -> ADP + H+ + myo-inositol-hexakisphosphate  (cytosol)
   Genes: IPPK
   KEGG R05202; MetaNetX MNXR109392 Closed in the default model.

45. MAR07652, EC 2.7.4.21
   ATP + myo-inositol-hexakisphosphate -> 5-pp-inspP5 + ADP  (cytosol)
   Genes: IP6K2 or PPIP5K2 or IP6K3 or PPIP5K1 or IP6K1
   KEGG R09087; MetaNetX MNXR101584 Closed in the default model.

46. MAR07655, EC 3.6.1.52
   5-pp-inspP5 + H2O -> H+ + myo-inositol-hexakisphosphate + Pi  (cytosol)
   Genes: NUDT10 or NUDT4 or NUDT11 or NUDT3
   KEGG R05779; MetaNetX MNXR103044 Closed in the default model.

47. MAR07656, EC 2.7.4.24
   5-pp-inspP5 + ATP -> 1D-myo-inositol-bisdiphosphate-tetrakisphosphate + ADP  (cytosol)
   Genes: PPIP5K2 or PPIP5K1
   KEGG R08964; MetaNetX MNXR112453 Closed in the default model.

48. MAR08835, EC 2.7.4.21
   1D-myo-inositol-bisdiphosphate-tetrakisphosphate + 2 H2O -> 1D-myo-inositol-1,3,4,5,6-pentakisphosphate + H+ + Pi + PPi  (cytosol)
   Genes: IP6K2 or PPIP5K2 or IP6K3 or PPIP5K1 or IP6K1
   MetaNetX MNXR101556 Closed in the default model.

49. MAR10067
   1D-myo-inositol-1,3,4,5,6-pentakisphosphate + H2O -> 1D-myo-inositol-1,4,5,6-tetrakisphosphate + Pi  (cytosol)
   Genes: IPMK Closed in the default model.

50. MAR10068
   1D-myo-inositol-1,4,5,6-tetrakisphosphate + H2O -> D-myo-inositol-1,4,5-trisphosphate + Pi  (cytosol) Closed in the default model.

51. MAR06565, EC 3.1.3.56, 3.1.3.86
   1D-myo-inositol-1,3,4,5-tetrakisphosphate + H2O -> 1D-myo-inositol-1,3,4-trisphosphate + Pi  (cytosol)
   Genes: INPP5A or INPP5K or INPP5D or INPP5J
   KEGG R03430; MetaNetX MNXR108164 Closed in the default model.

52. MAR06566, EC 2.7.1.159
   1D-myo-inositol-1,3,4-trisphosphate + ATP -> 1D-myo-inositol-1,3,4,5-tetrakisphosphate + ADP + H+  (cytosol)
   Genes: ITPK1
   KEGG R03428; MetaNetX MNXR108162 Closed in the default model.

53. MAR06567, EC 2.7.1.159
   1D-myo-inositol-1,3,4-trisphosphate + ATP -> 1D-myo-inositol-1,3,4,6-tetrakisphosphate + ADP + H+  (cytosol)
   Genes: ITPK1
   KEGG R03429; MetaNetX MNXR108163 Closed in the default model.

54. MAR06568, EC 2.7.1.140
   1D-myo-inositol-1,3,4,6-tetrakisphosphate + ATP -> 1D-myo-inositol-1,3,4,5,6-pentakisphosphate + ADP + H+  (cytosol)
   Genes: IPMK
   KEGG R03478; MetaNetX MNXR108200 Closed in the default model.

55. MAR06569, EC 3.1.3.57
   1D-myo-inositol-1,3,4-trisphosphate + H2O -> 1D-myo-inositol-3,4-bisphosphate + Pi  (cytosol)
   Genes: INPP1
   KEGG R03427; MetaNetX MNXR108161 Closed in the default model.

56. MAR06570, EC 3.1.3.66
   1D-myo-inositol-3,4-bisphosphate + H2O -> 1D-myo-inositol-3-phosphate + Pi  (cytosol)
   Genes: INPP4A or INPP4B
   KEGG R04372; MetaNetX MNXR108849 Closed in the default model.

57. MAR08801
   1D-myo-inositol-1,3,4-trisphosphate + H2O -> inositol-1,3-bisphosphate + Pi  (cytosol)
   MetaNetX MNXR101560 Closed in the default model.

58. MAR08802
   H2O + inositol-1,3-bisphosphate -> inositol-1-phosphate + Pi  (cytosol)
   Genes: MTM1
   KEGG R03330; MetaNetX MNXR101563 Closed in the default model.

59. MAR08822, EC 3.1.4.11
   1-phosphatidyl-1D-myo-inositol-4-phosphate + H2O -> 1,2-diacylglycerol-LD-PI pool + 1D-myo-inositol-1,4-bisphosphate + H+  (cytosol)
   Genes: PLCB4 or PLCH1 or PLCD4 or PLCL1 or PLCG1 or PLCB2 or PLCE1 or PLCZ1 or PLCH2 or PLCB3 or PLCL2 or PLCD3 or PLCB1 or PLCD1 or PLCG2 or PLCXD2
   MetaNetX MNXR102790 Closed in the default model.

60. MAR08815, EC 2.7.1.68
   1-phosphatidyl-1D-myo-inositol-3-phosphate + ATP -> ADP + H+ + phosphatidylinositol-3,5-bisphosphate  (cytosol)
   Genes: PIP5K1B or PIP5K1A or PIP5KL1 or PIP5K1C
   MetaNetX MNXR102709 Closed in the default model.

61. MAR06580, EC 2.7.1.68
   ATP + PI pool -> 1-phosphatidyl-1D-myo-inositol-5-phosphate + ADP + H+  (Golgi apparatus)
   Genes: PIP5K1B or PIP5K1A or PIP5KL1 or PIP5K1C
   Evidence: PMID 9211928, 10231032, 11493657, 10358929
   MetaNetX MNXR102845 Closed in the default model.

62. MAR06584, EC 3.1.3.67
   1-phosphatidyl-1D-myo-inositol-5-phosphate + H2O -> PI pool + Pi  (Golgi apparatus)
   Genes: TPTE2 or PTEN
   Evidence: PMID 7556092, 9367831 Closed in the default model.

63. MAR06581, EC 2.7.1.68
   ATP + PI pool -> 1-phosphatidyl-1D-myo-inositol-5-phosphate + ADP + H+  (endoplasmic reticulum)
   Genes: PIP5K1B or PIP5K1A or PIP5KL1 or PIP5K1C
   Evidence: PMID 9211928, 10231032, 11493657, 10358929
   MetaNetX MNXR102845 Closed in the default model.

64. MAR06585, EC 3.1.3.67
   1-phosphatidyl-1D-myo-inositol-5-phosphate + H2O -> PI pool + Pi  (endoplasmic reticulum)
   Genes: TPTE2 or PTEN
   Evidence: PMID 7556092, 9367831
   MetaNetX MNXR103512 Closed in the default model.

65. MAR08799, EC 2.7.1.151
   1D-myo-inositol-1,3,4,5-tetrakisphosphate + ATP -> 1D-myo-inositol-1,3,4,5,6-pentakisphosphate + ADP + H+  (nucleus)
   Genes: IPMK
   MetaNetX MNXR101558 Closed in the default model.

66. MAR08803, EC 2.7.1.151
   1D-myo-inositol-1,4,5,6-tetrakisphosphate + ATP -> 1D-myo-inositol-1,3,4,5,6-pentakisphosphate + ADP + H+  (nucleus)
   Genes: IPMK
   KEGG R05801; MetaNetX MNXR95817 Closed in the default model.

67. MAR08804, EC 2.7.1.151
   ATP + D-myo-inositol-1,4,5-trisphosphate -> 1D-myo-inositol-1,4,5,6-tetrakisphosphate + ADP + H+  (nucleus)
   Genes: IPMK
   KEGG R05800; MetaNetX MNXR95818 Closed in the default model.

68. MAR08805, EC 2.7.1.151
   ATP + D-myo-inositol-1,4,5-trisphosphate -> 1D-myo-inositol-1,3,4,5-tetrakisphosphate + ADP + H+  (nucleus)
   Genes: IPMK
   KEGG R03433; MetaNetX MNXR101564 Closed in the default model.

69. MAR08807, EC 3.1.3.67
   H2O + phosphatidylinositol-3,4,5-trisphosphate -> phosphatidylinositol-4,5-bisphosphate + Pi  (nucleus)
   Genes: PTEN
   KEGG R04513; MetaNetX MNXR102661 Closed in the default model.

70. MAR08816
   ATP + phosphatidylinositol-4,5-bisphosphate -> ADP + H+ + phosphatidylinositol-3,4,5-trisphosphate  (nucleus)
   Genes: PIK3CB or PIK3CG or PIK3CA or PIK3CD
   KEGG R04545; MetaNetX MNXR102714 Closed in the default model.

71. MAR08808
   H2O + phosphatidylinositol-3,4,5-trisphosphate -> 1-phosphatidyl-1D-myo-inositol-3,4-bisphosphate + Pi  (nucleus)
   Genes: INPPL1 or INPP5D
   KEGG R09827; MetaNetX MNXR102678 Closed in the default model.

72. MAR08809
   1-phosphatidyl-1D-myo-inositol-3,4-bisphosphate + H2O -> 1-phosphatidyl-1D-myo-inositol-4-phosphate + Pi  (nucleus)
   Genes: MTM1
   KEGG R06875; MetaNetX MNXR102681 Closed in the default model.

73. MAR08819
   1-phosphatidyl-1D-myo-inositol-4-phosphate + ATP -> 1-phosphatidyl-1D-myo-inositol-3,4-bisphosphate + ADP + H+  (nucleus)
   Genes: (PIK3C2A and PIK3C2B) or PIK3C2G
   KEGG R05795; MetaNetX MNXR102746 Closed in the default model.

74. MAR08810
   1-phosphatidyl-1D-myo-inositol-3,4-bisphosphate + H2O -> 1-phosphatidyl-1D-myo-inositol-3-phosphate + Pi  (nucleus)
   Genes: INPP4A or INPP4B
   KEGG R07299; MetaNetX MNXR102683 Closed in the default model.

75. MAR08812
   1-phosphatidyl-1D-myo-inositol-3-phosphate + H2O -> PI pool + Pi  (nucleus)
   Genes: MTM1
   KEGG R03363; MetaNetX MNXR102704

76. MAR08829
   ATP + PI pool -> 1-phosphatidyl-1D-myo-inositol-3-phosphate + ADP + H+  (nucleus)
   Genes: PIK3C3
   KEGG R03362; MetaNetX MNXR102823

77. MAR08814
   1-phosphatidyl-1D-myo-inositol-3-phosphate + ATP -> 1-phosphatidyl-1D-myo-inositol-3,4-bisphosphate + ADP + H+  (nucleus)
   Genes: PIP5K1B or PIP5K1A or PIP5KL1 or PIP5K1C
   MetaNetX MNXR102706 Closed in the default model.

78. MAR08811
   1-phosphatidyl-1D-myo-inositol-3,4-bisphosphate + ATP -> ADP + H+ + phosphatidylinositol-3,4,5-trisphosphate  (nucleus)
   Genes: PIP5K1B or PIP5K1A or PIP5KL1 or PIP5K1C
   MetaNetX MNXR102684 Closed in the default model.

79. MAR08830
   ATP + PI pool -> 1-phosphatidyl-1D-myo-inositol-4-phosphate + ADP + H+  (nucleus)
   Genes: PI4K2B or PI4KB or PI4K2A or PI4KA
   KEGG R03361; MetaNetX MNXR102825 Closed in the default model.

80. MAR08820
   1-phosphatidyl-1D-myo-inositol-4-phosphate + H2O -> PI pool + Pi  (nucleus)
   KEGG R03361; MetaNetX MNXR102763 Closed in the default model.

81. MAR08831
   ATP + PI pool -> 1-phosphatidyl-1D-myo-inositol-5-phosphate + ADP + H+  (nucleus)
   Genes: PIP5K1B or PIP5K1A or PIP5KL1 or PIP5K1C
   MetaNetX MNXR102844 Closed in the default model.

82. MAR08826
   1-phosphatidyl-1D-myo-inositol-5-phosphate + ATP -> ADP + H+ + phosphatidylinositol-4,5-bisphosphate  (nucleus)
   Genes: PIP4K2A or PIP4K2C or PIP4K2B
   KEGG R05803; MetaNetX MNXR102818 Closed in the default model.

83. MAR08817
   H2O + phosphatidylinositol-4,5-bisphosphate -> 1-phosphatidyl-1D-myo-inositol-4-phosphate + Pi  (nucleus)
   Genes: SYNJ2 or OCRL or INPP5E or SYNJ1 or INPP5B
   KEGG R04404; MetaNetX MNXR102718 Closed in the default model.

84. MAR08821
   1-phosphatidyl-1D-myo-inositol-4-phosphate + ATP -> ADP + H+ + phosphatidylinositol-4,5-bisphosphate  (nucleus)
   Genes: PIP5K1B or PIP5K1A or PIP5KL1 or PIP5K1C
   KEGG R03469; MetaNetX MNXR102765 Closed in the default model.

85. MAR08818, EC 3.1.4.11
   H2O + phosphatidylinositol-4,5-bisphosphate -> D-myo-inositol-1,4,5-trisphosphate + H+ + 1,2-diacylglycerol-LD-PI pool  (nucleus)
   Genes: PLCB4 or PLCD4 or PLCG1 or PLCB2 or PLCE1 or PLCZ1 or PLCB3 or PLCD3 or PLCB1 or PLCD1 or PLCG2
   KEGG R03435; MetaNetX MNXR102727 Closed in the default model.

86. MAR08823, EC 3.1.4.11
   1-phosphatidyl-1D-myo-inositol-4-phosphate + H2O -> 1D-myo-inositol-1,4-bisphosphate + H+ + 1,2-diacylglycerol-LD-PI pool  (nucleus)
   Genes: PLCB1
   MetaNetX MNXR102790 Closed in the default model.

87. MAR08833, EC 3.1.4.11
   H2O + PI pool -> H+ + inositol-1-phosphate + 1,2-diacylglycerol-LD-PI pool  (nucleus)
   Genes: PLCB1
   MetaNetX MNXR102851 Closed in the default model.